AGORA2 Escherichia coli DEC4A: Nitrogen metabolism
Organism: Escherichia coli DEC4A
7 reactions and 6 genes.

reaction | equation | compartment | EC | gene rule | PMID
carbamate hydro-lyase | Cyanate + H2O → Carbamate | cytosol | 4.2.1.104 | BD60_RS23305 or WP_000616247.1 | -
carbamate hydro-lyase | Carbamate + 2 H+ ⇌ CO2 + Ammonium | cytosol | 4.2.1.104 | BD60_RS23305 or WP_000616247.1 | -
Cyanate C-N-lyase | Cyanate + H+ + Bicarbonate ⇌ Carbamate + CO2 | cytosol | - | BD60_RS23305 or WP_000616247.1 | -
NADH:hydroxylamine oxidoreductase | H2O + NAD+ + Ammonium ⇌ 2 H+ + Hydroxylamine + NADH | cytosol | - | WP_000458817.1 or BD60_RS20380 | -
nitric oxide dioxygenase | NADH + 2 Nitric oxide + 2 O2 → H+ + NAD+ + 2 Nitrate | cytosol | 1.14.12.17 | 868149.3.3176_88.peg | -
nitric oxide dioxygenase | NADPH + 2 Nitric oxide + 2 O2 → H+ + NADP+ + 2 Nitrate | cytosol | 1.14.12.17 | 868149.3.3176_88.peg | -
Ureidoglycolate hydrolase | H2O + 2 H+ + (-)-Ureidoglycolate → CO2 + glyoxylate + 2 Ammonium | cytosol | 3.5.3.19 | BD60_RS22285 | -